Reactions with no subsystem in Saccharomyces cerevisiae S288C (part 1 of 120)
Subsystem of modelSCE_galactosidase (edkerk/pcSecYeastSpecies), a genome-scale metabolic model of Saccharomyces cerevisiae S288C. It holds 21264 reactions and 874 genes.

reaction | equation | compartment | EC | gene rule | PMID
2-dehydropantoate 2-reductase | H+ + NADPH + 2-dehydropantoate → NADP(+) + (R)-pantoate | cytoplasm | - | PAN5 | -
pantothenate synthase | (R)-pantoate + ATP + beta-alanine → H+ + AMP + diphosphate + (R)-pantothenate | cytoplasm | - | PAN6 | -
pantothenate kinase | ATP + (R)-pantothenate → H+ + ADP + (R)-4'-phosphopantothenic acid | cytoplasm | - | CAB1 | -
phosphopantothenate-cysteine ligase | CTP + L-cysteine + (R)-4'-phosphopantothenic acid → H+ + CMP + diphosphate + N-[(R)-4-phosphonopantothenoyl]-L-cysteine | cytoplasm | - | CAB2 | -
phosphopantothenoylcysteine decarboxylase | H+ + N-[(R)-4-phosphonopantothenoyl]-L-cysteine → carbon dioxide + pantetheine 4'-phosphate | cytoplasm | - | CAB3 and SIS2 and VHS3 | -
pantetheine-phosphate adenylyltransferase | H+ + ATP + pantetheine 4'-phosphate → diphosphate + 3'-dephospho-CoA | cytoplasm | - | CAB4 | -
dephospho-CoA kinase | ATP + 3'-dephospho-CoA → H+ + coenzyme A + ADP | cytoplasm | - | - | -
phosphopantothenoylcysteine decarboxylase | H+ + N-[(R)-4-phosphonopantothenoyl]-L-cysteine → carbon dioxide + pantetheine 4'-phosphate | cytoplasm | - | CAB3 and SIS2 | -
phosphopantothenoylcysteine decarboxylase | H+ + N-[(R)-4-phosphonopantothenoyl]-L-cysteine → carbon dioxide + pantetheine 4'-phosphate | cytoplasm | - | CAB3 and VHS3 | -
phosphopantothenoylcysteine decarboxylase | H+ + N-[(R)-4-phosphonopantothenoyl]-L-cysteine → carbon dioxide + pantetheine 4'-phosphate | cytoplasm | - | CAB3 | -
aldehyde dehydrogenase (acetaldehyde, NADP) | H2O + NADP(+) + acetaldehyde → 2 H+ + NADPH + acetate | cytoplasm | - | ALD6 | -
acetyl-CoA synthetase | coenzyme A + ATP + acetate → acetyl-CoA + AMP + diphosphate | cytoplasm | - | ACS1 | -
2-isopropylmalate synthase | H2O + 3-methyl-2-oxobutanoate + acetyl-CoA → H+ + 2-isopropylmalate + coenzyme A | cytoplasm | - | LEU4 | -
2-isopropylmalate hydratase | 2-isopropylmalate → H2O + 2-isopropylmaleic acid | cytoplasm | - | LEU1 | -
2-isopropylmalate hydratase | H2O + 2-isopropylmaleic acid → 2-isopropylmalate | cytoplasm | - | LEU1 | -
3-isopropylmalate dehydratase | H2O + 2-isopropylmaleic acid → (2R,3S)-3-isopropylmalate | cytoplasm | - | LEU1 | -
3-isopropylmalate 3-methyltransferase | (2R,3S)-3-isopropylmalate + S-adenosyl-L-methionine → 3-hydroxy-2-isopropyl-4-methoxy-4-oxobutanoate + S-adenosyl-L-homocysteine | cytoplasm | - | TMT1 | -
adenosylhomocysteinase | H2O + S-adenosyl-L-homocysteine → L-homocysteine + adenosine | cytoplasm | - | SAH1 | -
adenosine deaminase | H+ + H2O + adenosine → ammonium + inosine | cytoplasm | - | AAH1 | -
inosine phosphorylase | phosphate + inosine → hypoxanthine + alpha-D-ribose 1-phosphate(2-) | cytoplasm | - | PNP1 | -
phosphopentomutase | alpha-D-ribose 1-phosphate(2-) → ribose-5-phosphate | cytoplasm | - | PGM1 | -
phosphopentomutase | ribose-5-phosphate → alpha-D-ribose 1-phosphate(2-) | cytoplasm | - | PGM1 | -
phosphopentomutase | alpha-D-ribose 1-phosphate(2-) → ribose-5-phosphate | cytoplasm | - | PGM2 | -
phosphopentomutase | ribose-5-phosphate → alpha-D-ribose 1-phosphate(2-) | cytoplasm | - | PGM2 | -
phosphopentomutase | alpha-D-ribose 1-phosphate(2-) → ribose-5-phosphate | cytoplasm | - | PRM15 | -
phosphopentomutase | ribose-5-phosphate → alpha-D-ribose 1-phosphate(2-) | cytoplasm | - | PRM15 | -
guanosine phosphorylase | guanine + alpha-D-ribose 1-phosphate(2-) → phosphate + guanosine | cytoplasm | - | PNP1 | -
guanosine phosphorylase | phosphate + guanosine → guanine + alpha-D-ribose 1-phosphate(2-) | cytoplasm | - | PNP1 | -
inosine phosphorylase | hypoxanthine + alpha-D-ribose 1-phosphate(2-) → phosphate + inosine | cytoplasm | - | PNP1 | -
insosine kinase | ATP + inosine → H+ + IMP + ADP | cytoplasm | - | - | -
5'-nucleotidase (IMP) | H2O + IMP → phosphate + inosine | cytoplasm | - | ISN1 | -
adenylosuccinate synthase | IMP + GTP + L-aspartate → 2 H+ + phosphate + adenylo-succinate + GDP | cytoplasm | - | ADE12 | -
adenylosuccinate lyase | adenylo-succinate → AMP + fumarate | cytoplasm | - | ADE13 | -
adenylosuccinate lyase | AMP + fumarate → adenylo-succinate | cytoplasm | - | ADE13 | -
argininosuccinate lyase | fumarate + L-arginine → (N(omega)-L-arginino)succinic acid | cytoplasm | - | ARG4 | -
argininosuccinate lyase | (N(omega)-L-arginino)succinic acid → fumarate + L-arginine | cytoplasm | - | ARG4 | -
fumarase, cytoplasmic | H2O + fumarate → (S)-malate | cytoplasm | - | FUM1 | -
fumarase, cytoplasmic | (S)-malate → H2O + fumarate | cytoplasm | - | FUM1 | -
dihydoorotic acid dehydrogenase | fumarate + (S)-dihydroorotate → orotate + succinate | cytoplasm | - | URA1 | -
orotate phosphoribosyltransferase | PRPP + orotate → diphosphate + orotidine 5'-(dihydrogen phosphate) | cytoplasm | - | URA5 | -
orotate phosphoribosyltransferase | diphosphate + orotidine 5'-(dihydrogen phosphate) → PRPP + orotate | cytoplasm | - | URA5 | -
orotate phosphoribosyltransferase | PRPP + orotate → diphosphate + orotidine 5'-(dihydrogen phosphate) | cytoplasm | - | URA10 | -
orotate phosphoribosyltransferase | diphosphate + orotidine 5'-(dihydrogen phosphate) → PRPP + orotate | cytoplasm | - | URA10 | -
adenine phosphoribosyltransferase | adenine + PRPP → AMP + diphosphate | cytoplasm | - | APT2 | -
adenine phosphoribosyltransferase | adenine + PRPP → AMP + diphosphate | cytoplasm | - | APT1 | -
anthranilate phosphoribosyltransferase | PRPP + anthranilate → diphosphate + N-(5-phospho-beta-D-ribosyl)anthranilate | cytoplasm | - | TRP4 | -
phosphoribosylanthranilate isomerase | N-(5-phospho-beta-D-ribosyl)anthranilate → 1-(2-carboxyphenylamino)-1-deoxy-D-ribulose 5-phosphate | cytoplasm | - | TRP1 | -
indole-3-glycerol-phosphate synthase | H+ + 1-(2-carboxyphenylamino)-1-deoxy-D-ribulose 5-phosphate → H2O + carbon dioxide + 1-C-(indol-3-yl)glycerol 3-phosphate | cytoplasm | - | TRP3 | -
tryptophan synthase (indoleglycerol phosphate) | L-serine + 1-C-(indol-3-yl)glycerol 3-phosphate → H2O + glyceraldehyde 3-phosphate + L-tryptophan | cytoplasm | - | TRP5 | -
fructose-bisphosphate aldolase | dihydroxyacetone phosphate + glyceraldehyde 3-phosphate → D-fructose 1,6-bisphosphate | cytoplasm | - | FBA1 | -
fructose-bisphosphatase | H2O + D-fructose 1,6-bisphosphate → phosphate + D-fructose 6-phosphate | cytoplasm | - | FBP1 | -
6-phosphofructo-2-kinase | ATP + D-fructose 6-phosphate → H+ + ADP + beta-D-fructose 2,6-bisphosphate | cytoplasm | - | PFK26 | -
fructose-2,6-bisphosphate 2-phosphatase | H2O + beta-D-fructose 2,6-bisphosphate → phosphate + D-fructose 6-phosphate | cytoplasm | - | YLR345W | -
6-phosphofructo-2-kinase | ATP + D-fructose 6-phosphate → H+ + ADP + beta-D-fructose 2,6-bisphosphate | cytoplasm | - | PFK27 | -
fructose-2,6-bisphosphate 2-phosphatase | H2O + beta-D-fructose 2,6-bisphosphate → phosphate + D-fructose 6-phosphate | cytoplasm | - | FBP26 | -
glucose-6-phosphate isomerase | D-fructose 6-phosphate → D-glucose 6-phosphate | cytoplasm | - | PGI1 | -
alpha,alpha-trehalose-phosphate synthase (UDP-forming) | UDP-D-glucose + D-glucose 6-phosphate → H+ + UDP + alpha,alpha-trehalose 6-phosphate | cytoplasm | - | TPS1 and TPS2 and TSL1 | -
trehalose-phosphatase | H2O + alpha,alpha-trehalose 6-phosphate → phosphate + trehalose | cytoplasm | - | TPS1 and TPS2 and TSL1 | -
alpha,alpha-trehalase | H2O + trehalose → 2 D-glucose | cytoplasm | - | NTH1 | -
hexokinase (D-glucose:ATP) | ATP + D-glucose → H+ + ADP + D-glucose 6-phosphate | cytoplasm | - | NGK1 | -
alpha,alpha-trehalose-phosphate synthase (UDP-forming) | UDP-D-glucose + D-glucose 6-phosphate → H+ + UDP + alpha,alpha-trehalose 6-phosphate | cytoplasm | - | TPS1 and TPS2 and TPS3 | -
trehalose-phosphatase | H2O + alpha,alpha-trehalose 6-phosphate → phosphate + trehalose | cytoplasm | - | TPS1 and TPS2 and TPS3 | -
glucose 6-phosphate dehydrogenase | NADP(+) + D-glucose 6-phosphate → H+ + NADPH + 6-O-phosphono-D-glucono-1,5-lactone | cytoplasm | - | ZWF1 | -
6-phosphogluconolactonase | H2O + 6-O-phosphono-D-glucono-1,5-lactone → H+ + 6-phospho-D-gluconate | cytoplasm | - | SOL4 | -
phosphogluconate dehydrogenase | NADP(+) + 6-phospho-D-gluconate → NADPH + carbon dioxide + D-ribulose 5-phosphate | cytoplasm | - | GND2 | -
3,4-dihydroxy-2-butanone-4-phosphate synthase | D-ribulose 5-phosphate → H+ + formate + 2-hydroxy-3-oxobutyl phosphate | cytoplasm | - | RIB3 | -
riboflavin synthase | 2-hydroxy-3-oxobutyl phosphate + 5-amino-6-(D-ribitylamino)uracil → 2 H2O + phosphate + 6,7-dimethyl-8-(1-D-ribityl)lumazine | cytoplasm | - | RIB4 | -
riboflavin synthase | 2 6,7-dimethyl-8-(1-D-ribityl)lumazine → riboflavin + 5-amino-6-(D-ribitylamino)uracil | cytoplasm | - | RIB5 | -
riboflavin kinase | ATP + riboflavin → H+ + ADP + FMN | cytoplasm | - | FMN1 | -
FMN adenylyltransferase | H+ + ATP + FMN → diphosphate + FAD | cytoplasm | - | FAD1 | -
FMN reductase | H+ + NADH + FMN → NAD + FMNH2 | cytoplasm | - | LOT6 | -
fumarate reductase (FMN) | fumarate + FMNH2 → FMN + succinate | cytoplasm | - | FRD1 | -
FMN reductase | H+ + NADPH + FMN → NADP(+) + FMNH2 | cytoplasm | - | LOT6 | -
ethylnitronate:oxygen 2-oxidoreductase (nitrite-forming) | oxygen + FMNH2 + Ethylnitronate → 2 H+ + H2O + acetaldehyde + FMN + Nitrite | cytoplasm | - | YJR149W | -
acetaldehyde condensation | 2 acetaldehyde → (R)-acetoin | cytoplasm | - | PDC6 | -
(R,R)-butanediol dehydrogenase | (R)-acetoin + H+ + NADH → (R,R)-2,3-butanediol + NAD | cytoplasm | - | BDH1 | -
(R,R)-butanediol dehydrogenase | (R,R)-2,3-butanediol + NAD → (R)-acetoin + H+ + NADH | cytoplasm | - | BDH1 | -
(R)-Acetoin:NAD+ oxidoreductase | (R)-acetoin + NAD → H+ + NADH + diacetyl | cytoplasm | - | BDH2 | -
(R)-Acetoin:NAD+ oxidoreductase | H+ + NADH + diacetyl → (R)-acetoin + NAD | cytoplasm | - | BDH2 | -
acetaldehyde condensation | 2 acetaldehyde → (R)-acetoin | cytoplasm | - | PDC1 | -
acetaldehyde condensation | 2 acetaldehyde → (R)-acetoin | cytoplasm | - | PDC5 | -
pyruvate decarboxylase (acetoin-forming) | pyruvate + H+ + acetaldehyde → (R)-acetoin + carbon dioxide | cytoplasm | - | PDC6 | -
pyruvate decarboxylase (acetoin-forming) | pyruvate + H+ + acetaldehyde → (R)-acetoin + carbon dioxide | cytoplasm | - | PDC1 | -
pyruvate decarboxylase (acetoin-forming) | pyruvate + H+ + acetaldehyde → (R)-acetoin + carbon dioxide | cytoplasm | - | PDC5 | -
alcohol dehydrogenase, (acetaldehyde to ethanol) | H+ + NADH + acetaldehyde → NAD + ethanol | cytoplasm | - | ADH5 | -
alcohol acetyltransferase (ethanol) | acetyl-CoA + ethanol → coenzyme A + ethyl acetate | cytoplasm | - | ATF2 | -
ethyl acetate-hydrolyzing esterase | H2O + ethyl acetate → H+ + acetate + ethanol | cytoplasm | - | IAH1 | -
acetyl-CoA synthetase | coenzyme A + ATP + acetate → acetyl-CoA + AMP + diphosphate | cytoplasm | - | ACS2 | -
2-isopropylmalate synthase | H2O + 3-methyl-2-oxobutanoate + acetyl-CoA → H+ + 2-isopropylmalate + coenzyme A | cytoplasm | - | LEU9 | -
acetyl-CoA C-acetyltransferase | 2 acetyl-CoA → coenzyme A + acetoacetyl-CoA | cytoplasm | - | ERG10 | -
acetyl-CoA C-acetyltransferase | coenzyme A + acetoacetyl-CoA → 2 acetyl-CoA | cytoplasm | - | ERG10 | -
acetyl-CoA carboxylase, reaction | acetyl-CoA + ATP + bicarbonate → H+ + phosphate + ADP + malonyl-CoA | cytoplasm | - | BPL1 and ACC1 | -
fatty-acyl-CoA synthase (n-C16:0CoA) | 21 H+ + 14 NADPH + acetyl-CoA + 7 malonyl-CoA → 7 H2O + 14 NADP(+) + 7 coenzyme A + 7 carbon dioxide + palmitoyl-CoA | cytoplasm | - | FAS1 and FAS2 | -
aldehyde dehydrogenase (indole-3-acetaldehyde, NADP) | H2O + NADP(+) + indol-3-ylacetaldehyde → 2 H+ + NADPH + indole-3-acetate | cytoplasm | - | ALD6 | -
Indole-3-acetamide amidohydrolase | ammonium + indole-3-acetate → H2O + (Indol-3-yl)acetamide | cytoplasm | - | AMD2 | -
Indole-3-acetamide amidohydrolase | H2O + (Indol-3-yl)acetamide → ammonium + indole-3-acetate | cytoplasm | - | AMD2 | -
C-3 sterol dehydrogenase | NADP(+) + zymosterol intermediate 1c → H+ + NADPH + carbon dioxide + zymosterol intermediate 2 | cytoplasm | - | ERG26 | -
C-3 sterol keto reductase (zymosterol) | H+ + NADPH + zymosterol intermediate 2 → NADP(+) + zymosterol | cytoplasm | - | ERG27 | -
D-arabinose 1-dehydrogenase (NADP) | NADP(+) + D-arabinose → H+ + NADPH + D-arabinono-1,4-lactone | cytoplasm | - | ARA1 | -
D-arabinono-1,4-lactone oxidase | oxygen + D-arabinono-1,4-lactone → hydrogen peroxide + dehydro-D-arabinono-1,4-lactone | cytoplasm | - | ALO1 | -
D-arabinono-1,4-lactone oxidase | hydrogen peroxide + dehydro-D-arabinono-1,4-lactone → oxygen + D-arabinono-1,4-lactone | cytoplasm | - | ALO1 | -
glycerol dehydrogenase (NADP-dependent) | NADP(+) + glycerol → H+ + NADPH + glycerone | cytoplasm | - | GCY1 | - Closed in the default model.
dihydroxyacetone kinase | ATP + glycerone → H+ + ADP + dihydroxyacetone phosphate | cytoplasm | - | DAK2 | -
D-fructose 1-phosphate D-glyceraldehyde-3-phosphate-lyase | D-glyceraldehyde + dihydroxyacetone phosphate → D-fructose 1-phosphate | cytoplasm | - | FBA1 | -
D-fructose 1-phosphate D-glyceraldehyde-3-phosphate-lyase | D-fructose 1-phosphate → D-glyceraldehyde + dihydroxyacetone phosphate | cytoplasm | - | FBA1 | -
alcohol dehydrogenase (glycerol, NADP) | H+ + NADPH + D-glyceraldehyde → NADP(+) + glycerol | cytoplasm | - | YPR1 | -
glycerol kinase | ATP + glycerol → H+ + ADP + glycerol 3-phosphate | cytoplasm | - | GUT1 | -
glycerol-3-phosphatase | H2O + glycerol 3-phosphate → phosphate + glycerol | cytoplasm | - | GPP2 | -
glycerol-3-phosphatase | H2O + glycerol 3-phosphate → phosphate + glycerol | cytoplasm | - | GPP1 | -
isocitrate dehydrogenase (NADP) | NADP(+) + isocitrate → NADPH + 2-oxoglutarate + carbon dioxide | cytoplasm | - | IDP2 | - Closed in the default model.
2-aminoadipate transaminase | 2-oxoglutarate + L-2-aminoadipate → 2-oxoadipic acid + L-glutamate | cytoplasm | - | YER152C | -
2-aminoadipate transaminase | 2-oxoadipic acid + L-glutamate → 2-oxoglutarate + L-2-aminoadipate | cytoplasm | - | YER152C | -
2-aminoadipate transaminase | 2-oxoglutarate + L-2-aminoadipate → 2-oxoadipic acid + L-glutamate | cytoplasm | - | ARO8 | -
2-aminoadipate transaminase | 2-oxoadipic acid + L-glutamate → 2-oxoglutarate + L-2-aminoadipate | cytoplasm | - | ARO8 | -
2-aminoadipate transaminase | 2-oxoglutarate + L-2-aminoadipate → 2-oxoadipic acid + L-glutamate | cytoplasm | - | BNA3 | -
2-aminoadipate transaminase | 2-oxoadipic acid + L-glutamate → 2-oxoglutarate + L-2-aminoadipate | cytoplasm | - | BNA3 | -
4-aminobutyrate transaminase | 2-oxoglutarate + gamma-aminobutyrate → L-glutamate + succinic semialdehyde | cytoplasm | - | UGA1 | -
2-keto-4-methylthiobutyrate transamination | 4-methylthio-2-oxobutanoate + L-glutamate → 2-oxoglutarate + L-methionine | cytoplasm | - | BAT1 | -
aspartate transaminase | 2-oxoglutarate + L-aspartate → L-glutamate + oxaloacetate | cytoplasm | - | AAT2 | -
2-keto-4-methylthiobutyrate transamination | 4-methylthio-2-oxobutanoate + L-glutamate → 2-oxoglutarate + L-methionine | cytoplasm | - | BAT2 | -
glutamate dehydrogenase (NADP) | H+ + ammonium + NADPH + 2-oxoglutarate → H2O + NADP(+) + L-glutamate | cytoplasm | - | GDH3 | -
2-keto-4-methylthiobutyrate transamination | 4-methylthio-2-oxobutanoate + L-glutamate → 2-oxoglutarate + L-methionine | cytoplasm | - | ARO8 | -
glutamate dehydrogenase (NADP) | H+ + ammonium + NADPH + 2-oxoglutarate → H2O + NADP(+) + L-glutamate | cytoplasm | - | GDH1 | -
2-keto-4-methylthiobutyrate transamination | 4-methylthio-2-oxobutanoate + L-glutamate → 2-oxoglutarate + L-methionine | cytoplasm | - | ARO9 | -
glutamate synthase (NADH2) | H+ + NADH + 2-oxoglutarate + L-glutamine → NAD + 2 L-glutamate | cytoplasm | - | GLT1 | -
aspartate transaminase | L-glutamate + oxaloacetate → 2-oxoglutarate + L-aspartate | cytoplasm | - | AAT2 | -
isocitrate dehydrogenase (NADP) | NADPH + 2-oxoglutarate + carbon dioxide → NADP(+) + isocitrate | cytoplasm | - | IDP2 | - Closed in the default model.
isocitrate lyase | isocitrate → glyoxylate + succinate | cytoplasm | - | ICL1 | -
alanine glyoxylate aminotransferase | L-alanine + glyoxylate → pyruvate + L-glycine | cytoplasm | - | AGX1 | -
glutathione synthetase | ATP + L-glycine + L-gamma-glutamyl-L-cysteine → H+ + phosphate + ADP + glutathione | cytoplasm | - | GSH2 | -
formaldehyde dehydrogenase | NAD + formaldehyde + glutathione → H+ + NADH + S-formylglutathione | cytoplasm | - | SFA1 | -
S-formylglutathione hydralase | H2O + S-formylglutathione → H+ + formate + glutathione | cytoplasm | - | YJL068C | -
formate dehydrogenase | NAD + formate → NADH + carbon dioxide | cytoplasm | - | FDH1 | -
formate-tetrahydrofolate ligase | formate + ATP + THF → phosphate + ADP + 10-formyl-THF | cytoplasm | - | ADE3 | -
formate-tetrahydrofolate ligase | phosphate + ADP + 10-formyl-THF → formate + ATP + THF | cytoplasm | - | ADE3 | - Closed in the default model.
S-formylglutathione hydralase | H+ + formate + glutathione → H2O + S-formylglutathione | cytoplasm | - | YJL068C | -
glycine hydroxymethyltransferase | L-serine + THF → H2O + 5,10-methylenetetrahydrofolate + L-glycine | cytoplasm | - | SHM2 | -
5,10-methylenetetrahydrofolate reductase (NADPH) | 2 H+ + NADPH + 5,10-methylenetetrahydrofolate → NADP(+) + 5-methyltetrahydrofolate | cytoplasm | - | MET13 | -
methionine synthase | 5-methyltetrahydrofolate + L-homocysteine → H+ + L-methionine + THF | cytoplasm | - | MET6 | -
methionine adenosyltransferase | H2O + L-methionine + ATP → phosphate + S-adenosyl-L-methionine + diphosphate | cytoplasm | - | SAM2 | -
adenosylmethionine decarboxylase | H+ + S-adenosyl-L-methionine → carbon dioxide + S-adenosylmethioninamine | cytoplasm | - | SPE2 | -
spermidine synthase | S-adenosylmethioninamine + putrescine → H+ + 5'-S-methyl-5'-thioadenosine + spermidine | cytoplasm | - | SPE3 | -
5'-methylthioadenosine phosphorylase | phosphate + 5'-S-methyl-5'-thioadenosine → adenine + S-methyl-5-thio-alpha-D-ribose 1-phosphate | cytoplasm | - | MEU1 | -
adenine deaminase | H+ + H2O + adenine → ammonium + hypoxanthine | cytoplasm | - | AAH1 | -
hypoxanthine phosphoribosyltransferase (Hypoxanthine) | hypoxanthine + PRPP → IMP + diphosphate | cytoplasm | - | HPT1 | -
IMP dehydrogenase | NAD + H2O + IMP → H+ + NADH + xanthosine-5-phosphate | cytoplasm | - | IMD2 | -
GMP synthase | H2O + L-glutamine + ATP + xanthosine-5-phosphate → 2 H+ + L-glutamate + AMP + GMP + diphosphate | cytoplasm | - | GUA1 | -
guanylate kinase | GMP + ATP → ADP + GDP | cytoplasm | - | GUK1 | -
guanylate kinase (GMP:dATP) | GMP + dATP → GDP + dADP | cytoplasm | - | GUK1 | -
guanylate kinase (GMP:dATP) | GDP + dADP → GMP + dATP | cytoplasm | - | GUK1 | -
dATP deamination | H+ + H2O + dATP → ammonium + dITP | cytoplasm | - | - | -
nucleoside diphosphate kinase | ADP + dITP → ATP + dIDP | cytoplasm | - | YNK1 | -
nucleoside diphosphate kinase | ATP + dIDP → ADP + dITP | cytoplasm | - | YNK1 | -
Inosine triphosphate pyrophosphatase (ITPase) (Inosine triphosphatase) (EC 3.6.1.9) (Hydroxylaminopurine sensitivity protein 1) (Non-canonical purine NTP pyrophosphatase) (Non-standard purine NTP pyrophosphatase) (Nucleoside-triphosphate diphosphatase) (Nucleoside-triphosphate pyrophosphatase) (NTPase) | H2O + dATP → H+ + dAMP + diphosphate | cytoplasm | - | HAM1 | -
5'-nucleotidase (dAMP) | H2O + dAMP → phosphate + 2'-deoxyadenosine | cytoplasm | - | - | -
deoxyadenosine deaminase | H+ + H2O + 2'-deoxyadenosine → ammonium + 2'-deoxyinosine | cytoplasm | - | AAH1 | -
deoxyadenylate kinase | dAMP + ATP → ADP + dADP | cytoplasm | - | FAP7 | -
nucleoside diphosphate kinase | ATP + dADP → ADP + dATP | cytoplasm | - | YNK1 | -
Endopolyphosphatase (EC 3.6.1.10) (Deoxyadenosine triphosphate phosphohydrolase) (dATP phosphohydrolase) (EC 3.6.1.-) (Exopolyphosphatase) (EC 3.6.1.11) (Phosphate metabolism protein 5) | H2O + dATP → H+ + phosphate + dADP | cytoplasm | - | PPN1 | -
dADP deamination | H+ + H2O + dADP → ammonium + dIDP | cytoplasm | - | - | -
deoxyadenylate kinase | ADP + dADP → dAMP + ATP | cytoplasm | - | FAP7 | -
DNA pseudoreaction | 0.0036 dAMP + 0.0024 dCMP + 0.0024 dGMP + 0.0036 dTMP → DNA | cytoplasm | - | - | -
biomass pseudoreaction | 30 H2O + 30 ATP + lipid + 0.31 protein + carbohydrate + RNA + DNA + cofactor + ion → 30 H+ + 30 phosphate + 30 ADP + biomass | cytoplasm | - | - | -
5'-nucleotidase (GMP) | H2O + GMP → phosphate + guanosine | cytoplasm | - | PHM8 | -
guanosine kinase | ATP + guanosine → H+ + GMP + ADP | cytoplasm | - | - | -
RNA pseudoreaction | 0.0445348 AMP + 0.0445348 GMP + 0.0432762 CMP + 0.0579921 UMP → RNA | cytoplasm | - | - | -
dihydrofolate synthase | L-glutamate + ATP + 7,8-dihydropteroate → H+ + phosphate + ADP + dihydrofolic acid | cytoplasm | - | FOL3 | -
dihydrofolate reductase | H+ + NADPH + dihydrofolic acid → NADP(+) + THF | cytoplasm | - | DFR1 | -
L-allo-threonine dehydrogenase | NADP(+) + L-allothreonine → H+ + NADPH + L-2-amino-3-oxobutanoate | cytoplasm | - | ORA1 | -
glycine C-acetyltransferase | coenzyme A + L-2-amino-3-oxobutanoate → acetyl-CoA + L-glycine | cytoplasm | - | - | -
alcohol acetyltransferase (2-methylbutanol) | acetyl-CoA + 2-methylbutanol → coenzyme A + 2-methylbutyl acetate | cytoplasm | - | ATF2 | -
alcohol acetyltransferase (2-methylbutanol) | acetyl-CoA + 2-methylbutanol → coenzyme A + 2-methylbutyl acetate | cytoplasm | - | ATF1 | -
alcohol acetyltransferase (ethanol) | acetyl-CoA + ethanol → coenzyme A + ethyl acetate | cytoplasm | - | ATF1 | -
alcohol acetyltransferase (isoamyl alcohol) | acetyl-CoA + isoamylol → coenzyme A + isoamyl acetate | cytoplasm | - | ATF2 | -
isoamyl acetate-hydrolyzing esterase | H2O + isoamyl acetate → H+ + acetate + isoamylol | cytoplasm | - | IAH1 | -
N-Acyl-Aliphatic-L-Amino Acid Amidohydrolase | H2O + N(alpha)-acetyl-L-methionine ⇌ L-methionine + acetate | cytoplasm | - | - | -
Carboxylic ester hydrolases | H+ + acetate + Hydroquinone → H2O + 4-hydroxyphenyl acetate | cytoplasm | - | - | -
methionine adenosyltransferase | H2O + L-methionine + ATP → phosphate + S-adenosyl-L-methionine + diphosphate | cytoplasm | - | SAM1 | -
adenosylmethionine-8-amino-7-oxononanoate transaminase | S-adenosyl-L-methionine + 8-amino-7-oxononanoate → 7,8-diaminononanoate + S-adenosyl-4-methylthio-2-oxobutanoate | cytoplasm | - | BIO3 | -
adenosylmethionine-8-amino-7-oxononanoate transaminase | 7,8-diaminononanoate + S-adenosyl-4-methylthio-2-oxobutanoate → S-adenosyl-L-methionine + 8-amino-7-oxononanoate | cytoplasm | - | BIO3 | -
diphthine synthase | S-adenosyl-L-methionine + 2-(3-amino-3-carboxypropyl)-L-histidine → H+ + S-adenosyl-L-homocysteine + 2-[3-carboxy-3-(methylammonio)propyl]-L-histidine | cytoplasm | - | DPH5 | -
Cytochrome c lysine N-methyltransferase 1 (EC 2.1.1.59) | H+ + S-adenosyl-L-homocysteine + [cytochrome c]-N6-methyl-L-lysine → S-adenosyl-L-methionine + [cytochrome c]-L-lysine | cytoplasm | - | CTM1 | -
hnRNP arginine N-methyltransferase | S-adenosyl-L-methionine + L-histidine → H+ + S-adenosyl-L-homocysteine + N(pros)-methyl-L-histidine | cytoplasm | - | HMT1 | -
S-Adenosyl-L-methionine:protein-C-terminal-S-farnesyl-L-cysteine O-methyltransferase | S-adenosyl-L-homocysteine + Protein C-terminal S-farnesyl-L-cysteine methyl ester → S-adenosyl-L-methionine + Protein C-terminal S-farnesyl-L-cysteine | cytoplasm | - | STE14 | -
homocysteine S-methyltransferase | S-adenosyl-L-methionine + L-homocysteine → H+ + L-methionine + S-adenosyl-L-homocysteine | cytoplasm | - | MHT1 | -
methionyl-tRNA synthetase | L-methionine + ATP + tRNA(Met) → AMP + diphosphate + Met-tRNA(Met) | cytoplasm | - | MES1 | -
protein pseudoreaction | 0.527012 Ala-tRNA(Ala) + 0.184592 Arg-tRNA(Arg) + 0.11682 Asn-tRNA(Asn) + 0.341731 Asp-tRNA(Asp) + 0.00758126 Cys-tRNA(Cys) + 0.12107 Gln-tRNA(Gln) + 0.34667 Glu-tRNA(Glu) + 0.333575 Gly-tRNA(Gly) + 0.0761572 His-tRNA(His) + 0.22135 Ile-tRNA(Ile) + 0.340467 Leu-tRNA(Leu) + 0.328751 Lys-tRNA(Lys) + 0.0582379 Met-tRNA(Met) + 0.153808 Phe-tRNA(Phe) + 0.189187 Pro-tRNA(Pro) + 0.212964 Ser-tRNA(Ser) + 0.219857 Thr-tRNA(Thr) + 0.0326224 Trp-tRNA(Trp) + 0.117165 Tyr-tRNA(Tyr) + 0.30394 Val-tRNA(Val) → 0.527012 tRNA(Ala) + 0.184592 tRNA(Arg) + 0.11682 tRNA(Asn) + 0.341731 tRNA(Asp) + 0.00758126 tRNA(Cys) + 0.12107 tRNA(Gln) + 0.34667 tRNA(Glu) + 0.333575 tRNA(Gly) + 0.0761572 tRNA(His) + 0.22135 tRNA(Ile) + 0.340467 tRNA(Leu) + 0.328751 tRNA(Lys) + 0.0582379 tRNA(Met) + 0.153808 tRNA(Phe) + 0.189187 tRNA(Pro) + 0.212964 tRNA(Ser) + 0.219857 tRNA(Thr) + 0.0326224 tRNA(Trp) + 0.117165 tRNA(Tyr) + 0.30394 tRNA(Val) + protein | cytoplasm | - | - | -
alanyl-tRNA synthetase | L-alanine + ATP + tRNA(Ala) → AMP + diphosphate + Ala-tRNA(Ala) | cytoplasm | - | ALA1 | -
r_Q0045_peptide_translation | 2142 H2O + 1071 ATP + 1071 GTP + 44 Ala-tRNA(Ala) + 9 Arg-tRNA(Arg) + 27 Asn-tRNA(Asn) + 13 Asp-tRNA(Asp) + Cys-tRNA(Cys) + 9 Gln-tRNA(Gln) + 9 Glu-tRNA(Glu) + 43 Gly-tRNA(Gly) + 16 His-tRNA(His) + 49 Ile-tRNA(Ile) + 68 Leu-tRNA(Leu) + 10 Lys-tRNA(Lys) + 22 Met-tRNA(Met) + 44 Phe-tRNA(Phe) + 25 Pro-tRNA(Pro) + 43 Ser-tRNA(Ser) + 31 Thr-tRNA(Thr) + 10 Trp-tRNA(Trp) + 24 Tyr-tRNA(Tyr) + 38 Val-tRNA(Val) → 2142 H+ + 2142 phosphate + 1071 ADP + 1071 GDP + 44 tRNA(Ala) + 9 tRNA(Arg) + 27 tRNA(Asn) + 13 tRNA(Asp) + tRNA(Cys) + 9 tRNA(Gln) + 9 tRNA(Glu) + 43 tRNA(Gly) + 16 tRNA(His) + 49 tRNA(Ile) + 68 tRNA(Leu) + 10 tRNA(Lys) + 22 tRNA(Met) + 44 tRNA(Phe) + 25 tRNA(Pro) + 43 tRNA(Ser) + 31 tRNA(Thr) + 10 tRNA(Trp) + 24 tRNA(Tyr) + 38 tRNA(Val) + Q0045_peptide | cytoplasm | - | - | -
D-aminoacyl-tRNA deacylase (DTD) (EC 3.1.1.96) (D-tyrosyl-tRNA(Tyr) deacylase) (Gly-tRNA(Ala) deacylase) (EC 3.1.1.-) | L-glycine + tRNA(Ala) → H2O + Glycyl-tRNA(Ala) | cytoplasm | - | DTD1 | -
D-aminoacyl-tRNA deacylase (DTD) (EC 3.1.1.96) (D-tyrosyl-tRNA(Tyr) deacylase) (Gly-tRNA(Ala) deacylase) (EC 3.1.1.-) | H2O + Glycyl-tRNA(Ala) → L-glycine + tRNA(Ala) | cytoplasm | - | DTD1 | -
glycine hydroxymethyltransferase | H2O + 5,10-methylenetetrahydrofolate + L-glycine → L-serine + THF | cytoplasm | - | SHM2 | -
cystathionine beta-synthase | L-homocysteine + L-serine → H2O + L-cystathionine | cytoplasm | - | CYS4 | -
cystathionine b-lyase | H2O + L-cystathionine → pyruvate + ammonium + L-homocysteine | cytoplasm | - | IRC7 | -
5-methyltetrahydropteroyltriglutamate-homocysteine S-methyltransferase | 5-methyltetrahydropteroyltri-L-glutamic acid + L-homocysteine → L-methionine + tetrahydropteroyltri-L-glutamic acid | cytoplasm | - | MET6 | -
L-methionine:thioredoxin-disulfide S-oxidoreductase | H2O + L-methionine + TRX1 disulphide → TRX1 + L-methionine (S)-S-oxide | cytoplasm | - | MXR1 | -
hydrogen peroxide reductase (thioredoxin) | hydrogen peroxide + TRX1 → 2 H2O + TRX1 disulphide | cytoplasm | - | TSA2 and TRX2 | -
thioredoxin reductase (NADPH) | H+ + NADPH + TRX1 disulphide → NADP(+) + TRX1 | cytoplasm | - | TRR1 and TRX2 | -
L-serine dehydrogenase | NADP(+) + L-serine → H+ + NADPH + L-alpha-formylglycine | cytoplasm | - | ORA1 | -
methylenetetrahydrofolate dehydrogenase (NADP) | NADP(+) + 5,10-methylenetetrahydrofolate → NADPH + 5,10-methenyl-THF | cytoplasm | - | ADE3 | -
methenyltetrahydrofolate cyclohydrolase | H2O + 5,10-methenyl-THF → H+ + 10-formyl-THF | cytoplasm | - | ADE3 | -
glycinamide ribotide transformylase | 10-formyl-THF + 5-phospho-ribosyl-glycineamide → H+ + 5'-phosphoribosyl-N-formylglycineamide + THF | cytoplasm | - | ADE8 | -
5'-phosphoribosylformyl glycinamidine synthetase | H2O + L-glutamine + ATP + 5'-phosphoribosyl-N-formylglycineamide → H+ + phosphate + L-glutamate + ADP + 5'-phosphoribosyl-N-formylglycineamidine | cytoplasm | - | ADE6 | -
phopshoribosylaminoimidazole synthetase | ATP + 5'-phosphoribosyl-N-formylglycineamidine → 2 H+ + phosphate + ADP + 5'-phosphoribosyl-5-aminoimidazole | cytoplasm | - | ADE57 | -
phosphoribosylaminoimidazole-carboxylase | H2O + carbon dioxide + ATP + 5'-phosphoribosyl-5-aminoimidazole → H+ + phosphate + ADP + phosphoribosyl-carboxy-aminoimidazole | cytoplasm | - | ADE2 | -
phosphoribosyl amino imidazolesuccinocarbozamide synthetase | ATP + L-aspartate + phosphoribosyl-carboxy-aminoimidazole → H+ + phosphate + ADP + 5'-phosphoribosyl-4-(N-succinocarboxamide)-5-aminoimidazole | cytoplasm | - | ADE1 | -
adenylosuccinate lyase (AICAR) | 5'-phosphoribosyl-4-(N-succinocarboxamide)-5-aminoimidazole → AICAR + fumarate | cytoplasm | - | ADE13 | -
phosphoribosylaminoimidazolecarboxamide formyltransferase | AICAR + 10-formyl-THF → THF + phosphoribosyl-formamido-carboxamide | cytoplasm | - | ADE16 | -
inosine monophosphate cyclohydrolase | phosphoribosyl-formamido-carboxamide → H2O + IMP | cytoplasm | - | ADE16 | -
IMP dehydrogenase | NAD + H2O + IMP → H+ + NADH + xanthosine-5-phosphate | cytoplasm | - | IMD3 | -
5'-nucleotidase (XMP) | H2O + xanthosine-5-phosphate → phosphate + xanthosine | cytoplasm | - | - | -
IMP dehydrogenase | NAD + H2O + IMP → H+ + NADH + xanthosine-5-phosphate | cytoplasm | - | IMD4 | -
inosine monophosphate cyclohydrolase | H2O + IMP → phosphoribosyl-formamido-carboxamide | cytoplasm | - | ADE16 | -
inosine monophosphate cyclohydrolase | phosphoribosyl-formamido-carboxamide → H2O + IMP | cytoplasm | - | ADE17 | -
inosine monophosphate cyclohydrolase | H2O + IMP → phosphoribosyl-formamido-carboxamide | cytoplasm | - | ADE17 | -
phosphoribosylaminoimidazolecarboxamide formyltransferase | THF + phosphoribosyl-formamido-carboxamide → AICAR + 10-formyl-THF | cytoplasm | - | ADE16 | -
L-tyrosine N-formyltransferase | 10-formyl-THF + L-tyrosine → H+ + THF + N-formyl-L-tyrosine | cytoplasm | - | DIT1 | -
N-formyltyrosine oxidase | H+ + NADPH + 2 N-formyl-L-tyrosine → NADP(+) + N,N'-diformyldityrosine | cytoplasm | - | DIT2 and DIT1 | -
phosphogluconate dehydrogenase | NADP(+) + 6-phospho-D-gluconate → NADPH + carbon dioxide + D-ribulose 5-phosphate | cytoplasm | - | GND1 | -
ribose-5-phosphate isomerase | D-ribulose 5-phosphate → ribose-5-phosphate | cytoplasm | - | RKI1 | -
phosphoribosylpyrophosphate synthetase | ATP + ribose-5-phosphate → H+ + AMP + PRPP | cytoplasm | - | PRS1 and PRS2 | -
ATP phosphoribosyltransferase | ATP + PRPP → diphosphate + 5-phosphoribosyl-ATP | cytoplasm | - | HIS1 | -
phosphoribosyl-ATP pyrophosphatase | H2O + 5-phosphoribosyl-ATP → H+ + diphosphate + 1-(5-phosphoribosyl)-5'-AMP | cytoplasm | - | HIS4 | -
phosphoribosyl-AMP cyclohydrolase | H2O + 1-(5-phosphoribosyl)-5'-AMP → 1-(5-phospho-D-ribosyl)-5-[(5-phospho-D-ribosylamino)methylideneamino]imidazole-4-carboxamide | cytoplasm | - | HIS4 | -
1-(5-phosphoribosyl)-5-[(5-phosphoribosylamino)methylideneamino)imidazole-4-carboxamide isomerase | 1-(5-phospho-D-ribosyl)-5-[(5-phospho-D-ribosylamino)methylideneamino]imidazole-4-carboxamide → 5-[(5-phospho-1-deoxy-D-ribulos-1-ylamino)methylideneamino]-1-(5-phospho-D-ribosyl)imidazole-4-carboxamide | cytoplasm | - | HIS6 | -
Imidazole-glycerol-3-phosphate synthase | 5-[(5-phospho-1-deoxy-D-ribulos-1-ylamino)methylideneamino]-1-(5-phospho-D-ribosyl)imidazole-4-carboxamide + L-glutamine → H+ + L-glutamate + AICAR + D-erythro-1-(imidazol-4-yl)glycerol 3-phosphate | cytoplasm | - | HIS7 | -
phosphoribosylaminoimidazolecarboxamide formyltransferase | AICAR + 10-formyl-THF → THF + phosphoribosyl-formamido-carboxamide | cytoplasm | - | ADE17 | -
phosphoribosylaminoimidazolecarboxamide formyltransferase | THF + phosphoribosyl-formamido-carboxamide → AICAR + 10-formyl-THF | cytoplasm | - | ADE17 | -
methenyltetrahydrofolate cyclohydrolase | H+ + 10-formyl-THF → H2O + 5,10-methenyl-THF | cytoplasm | - | ADE3 | -
methylenetetrahydrofolate dehydrogenase (NADP) | NADPH + 5,10-methenyl-THF → NADP(+) + 5,10-methylenetetrahydrofolate | cytoplasm | - | ADE3 | -
5,10-methylenetetrahydrofolate reductase (NADPH) | 2 H+ + NADPH + 5,10-methylenetetrahydrofolate → NADP(+) + 5-methyltetrahydrofolate | cytoplasm | - | MET12 | -
prephenate dehydrogenase (NADP) | NADP(+) + prephenate → NADPH + carbon dioxide + 3-(4-hydroxyphenyl)pyruvate | cytoplasm | - | TYR1 | -
tyrosine transaminase | L-glutamate + 3-(4-hydroxyphenyl)pyruvate → 2-oxoglutarate + L-tyrosine | cytoplasm | - | ARO8 | -
isoleucine transaminase | 2-oxoglutarate + L-isoleucine → L-glutamate + (S)-3-methyl-2-oxopentanoate | cytoplasm | - | BAT2 | -
3-methyl-2-oxopentanoate decarboxylase | H+ + (S)-3-methyl-2-oxopentanoate → carbon dioxide + 2-methylbutanal | cytoplasm | - | THI3 | -
aldehyde dehydrogenase (2-methylbutanol, NAD) | H+ + NADH + 2-methylbutanal → NAD + 2-methylbutanol | cytoplasm | - | ADH5 | -
aldehyde dehydrogenase (2-methylbutanol, NAD) | H+ + NADH + 2-methylbutanal → NAD + 2-methylbutanol | cytoplasm | - | SFA1 | -
aldehyde dehydrogenase (2-methylbutanol, NAD) | H+ + NADH + 2-methylbutanal → NAD + 2-methylbutanol | cytoplasm | - | ADH1 | -
aldehyde dehydrogenase (2-methylbutanol, NADP) | H+ + NADPH + 2-methylbutanal → NADP(+) + 2-methylbutanol | cytoplasm | - | ADH7 | -
succinate-semialdehyde dehydrogenase (NADP) | H2O + NADP(+) + succinic semialdehyde → 2 H+ + NADPH + succinate | cytoplasm | - | UGA2 | -
soluble fumarate reductase | FAD + succinate → fumarate + FADH2 | cytoplasm | - | FRD1 | -
soluble fumarate reductase | fumarate + FADH2 → FAD + succinate | cytoplasm | - | FRD1 | -
O-succinylhomoserine lyase (L-cysteine) | H+ + L-cystathionine + succinate → L-cysteine + O-succinyl-L-homoserine | cytoplasm | - | HSU1 | -
cystathionine gamma-synthase | L-cysteine + O-acetyl-L-homoserine → H+ + acetate + L-cystathionine | cytoplasm | - | STR2 | -
cystathionine b-lyase | H2O + L-cystathionine → pyruvate + ammonium + L-homocysteine | cytoplasm | - | STR3 | -
homocysteine S-methyltransferase | S-adenosyl-L-methionine + L-homocysteine → H+ + L-methionine + S-adenosyl-L-homocysteine | cytoplasm | - | SAM4 | -
L-methionine:oxidized-thioredoxin S-oxidoreductase | H2O + L-methionine + TRX1 disulphide → TRX1 + L-Methionine S-oxide | cytoplasm | - | YKL069W | -
hydrogen peroxide reductase (thioredoxin) | hydrogen peroxide + TRX1 → 2 H2O + TRX1 disulphide | cytoplasm | - | TSA2 and TRX1 | -
thioredoxin reductase (NADPH) | H+ + NADPH + TRX1 disulphide → NADP(+) + TRX1 | cytoplasm | - | TRR1 and TRX1 | -
NADPH2:quinone oxidoreductase | NADP(+) + 2 1,4-benzosemiquinone → H+ + NADPH + 2 quinone | cytoplasm | - | ZTA1 | -
NADPH2:quinone oxidoreductase | H+ + NADPH + 2 quinone → NADP(+) + 2 1,4-benzosemiquinone | cytoplasm | - | ZTA1 | -
Benzil reductase ((S)-benzoin forming) IRC24 (EC 1.1.1.320) (Increased recombination centers protein 24) | NADP(+) + (S)-benzoin → H+ + NADPH + benzil | cytoplasm | - | IRC24 | -
Benzil reductase ((S)-benzoin forming) IRC24 (EC 1.1.1.320) (Increased recombination centers protein 24) | H+ + NADPH + benzil → NADP(+) + (S)-benzoin | cytoplasm | - | IRC24 | -
4-Aminobutyraldehyde:NAD+ oxidoreductase | H2O + NADP(+) + 4-aminobutanal → 2 H+ + NADPH + gamma-aminobutyrate | cytoplasm | - | HFD1 | -
4-Aminobutyraldehyde:NAD+ oxidoreductase | 2 H+ + NADPH + gamma-aminobutyrate → H2O + NADP(+) + 4-aminobutanal | cytoplasm | - | HFD1 | -
4-aminobutanal:NAD+ 1-oxidoreductase; 4-aminobutyraldehyde:NAD+ oxidoreductase | NAD + H2O + 4-aminobutanal → 2 H+ + NADH + gamma-aminobutyrate | cytoplasm | - | HFD1 | -
Pyridoxine:NADP+ 4-oxidoreductase | NADP(+) + pyridoxine → H+ + NADPH + pyridoxal | cytoplasm | - | YPR127W | -
pyridoxal oxidase | 2 H2O + ammonium + 0.5 oxygen + pyridoxal → 2 hydrogen peroxide + pyridoxamine | cytoplasm | - | PDX3 | -
pyridoxamine kinase | ATP + pyridoxamine → H+ + ADP + pyridoxamine 5'-phosphate | cytoplasm | - | - | -
pyridoxamine 5'-phosphate oxidase | H2O + oxygen + pyridoxamine 5'-phosphate → ammonium + hydrogen peroxide + pyridoxal 5'-phosphate | cytoplasm | - | PDX3 | -
pyridoxine 5'-phosphate oxidase | hydrogen peroxide + pyridoxal 5'-phosphate → oxygen + pyridoxine 5'-phosphate | cytoplasm | - | PDX3 | -
pyridoxine 5'-phosphate oxidase | oxygen + pyridoxine 5'-phosphate → hydrogen peroxide + pyridoxal 5'-phosphate | cytoplasm | - | PDX3 | -
D-ribose 5-phosphate,D-glyceraldehyde 3-phosphate pyridoxal 5-phosphate-lyase (glutamine-hydrolyzing) | H+ + 3 H2O + phosphate + L-glutamate + pyridoxal 5'-phosphate → L-glutamine + glyceraldehyde 3-phosphate + aldehydo-D-ribose 5-phosphate | cytoplasm | - | SNO3 | - Closed in the default model.
glyceraldehyde-3-phosphate dehydrogenase | NAD + phosphate + glyceraldehyde 3-phosphate → H+ + NADH + 1,3-bisphospho-D-glycerate | cytoplasm | - | TDH3 | -
diphosphoglyceromutase | 1,3-bisphospho-D-glycerate → H+ + 2,3-bisphospho-D-glyceric acid | cytoplasm | - | GPM1 | -
diphosphoglyceromutase | H+ + 2,3-bisphospho-D-glyceric acid → 1,3-bisphospho-D-glycerate | cytoplasm | - | GPM1 | -
glyceraldehyde-3-phosphate dehydrogenase | H+ + NADH + 1,3-bisphospho-D-glycerate → NAD + phosphate + glyceraldehyde 3-phosphate | cytoplasm | - | TDH3 | -
glyceraldehyde-3-phosphate dehydrogenase | NAD + phosphate + glyceraldehyde 3-phosphate → H+ + NADH + 1,3-bisphospho-D-glycerate | cytoplasm | - | TDH1 | -
glyceraldehyde-3-phosphate dehydrogenase | H+ + NADH + 1,3-bisphospho-D-glycerate → NAD + phosphate + glyceraldehyde 3-phosphate | cytoplasm | - | TDH1 | -
glyceraldehyde-3-phosphate dehydrogenase | NAD + phosphate + glyceraldehyde 3-phosphate → H+ + NADH + 1,3-bisphospho-D-glycerate | cytoplasm | - | TDH2 | -
glyceraldehyde-3-phosphate dehydrogenase | H+ + NADH + 1,3-bisphospho-D-glycerate → NAD + phosphate + glyceraldehyde 3-phosphate | cytoplasm | - | TDH2 | -
transaldolase | glyceraldehyde 3-phosphate + sedoheptulose 7-phosphate → D-erythrose 4-phosphate + D-fructose 6-phosphate | cytoplasm | - | NQM1 | -
3-deoxy-D-arabino-heptulosonate 7-phosphate synthetase | H2O + D-erythrose 4-phosphate + phosphoenolpyruvate → phosphate + 7-phospho-2-dehydro-3-deoxy-D-arabino-heptonic acid | cytoplasm | - | ARO4 | -
3-dehydroquinate synthase | 7-phospho-2-dehydro-3-deoxy-D-arabino-heptonic acid → phosphate + 3-dehydroquinate | cytoplasm | - | ARO1 | -
3-dehydroquinate dehydratase | 3-dehydroquinate → H2O + 3-dehydroshikimate | cytoplasm | - | ARO1 | -